AGORA2 Rahnella aquatilis HX2: Pyruvate metabolism
Organism: Rahnella aquatilis HX2
25 reactions and 39 genes.

- Aminoacetaldehyde + H2O + NAD+ <=> Glycine + 2 H+ + NADH in the cytosol. aldehyde dehydrogenase (aminoacetaldehyde, nad[c]) (EC 1.2.1.3), encoded by Q7S_RS00235.
- (R)-Acetoin + NAD+ => Diacetyl + H+ + NADH in the cytosol. acetoin dehydrogenase (EC 1.1.1.5), encoded by Q7S_RS23015.
- CO2 + NADH + Succinyl-CoA => 2-Oxoglutarate + CoA + NAD+ in the cytosol. 2-Oxogluterate synthase (EC 1.2.4.2, 1.8.1.4, 2.3.1.61), encoded by Q7S_RS15725 or Q7S_RS15720.
- D-Glyceraldehyde + H+ + NADH <=> Glycerol + NAD+ in the cytosol. alcohol dehydrogenase (glycerol) (EC 1.1.1.1), encoded by Q7S_RS11845 or Q7S_RS02955 or Q7S_RS13045 or Q7S_RS09760 or Q7S_RS14295 or Q7S_RS24755.
- H2O + (S)-lactaldehyde + NAD+ => 2 H+ + L-lactate + NADH in the cytosol. Lactaldehyde Dehydrogenase (EC 1.2.1.22), encoded by Q7S_RS19405 or Q7S_RS24070.
- 2 Ferricytochrome c + L-lactate => 2 Ferrocytochrome C + 2 H+ + Pyruvate in the cytosol. L-Lactate dehydrogenase, irreversible, encoded by Q7S_RS24500 or Q7S_RS16225 or Q7S_RS10910.
- D-lactate + NAD+ <=> H+ + NADH + Pyruvate in the cytosol. D-Lactate Dehydrogenase (EC 1.1.1.28), encoded by Q7S_RS10530 or Q7S_RS15330.
- CoA + Pyruvate => Acetyl-CoA + Formate in the cytosol. pyruvate formate lyase (EC 2.3.1.54), encoded by (Q7S_RS17195 or Q7S_RS07270 or Q7S_RS12800 or Q7S_RS21070) or (Q7S_RS12795 or Q7S_RS21075 or Q7S_RS07090).
- Acetaldehyde + CoA + NAD+ <=> Acetyl-CoA + H+ + NADH in the cytosol. acetaldehyde dehydrogenase (acetylating) (EC 1.2.1.10), encoded by Q7S_RS13045.
- Acetyl-CoA + Carboxybiotin-carboxyl-carrier protein => Holocarboxylase (biotin covalent bound to Lys residue of apoC) + Malonyl-CoA in the cytosol. Acetyl-CoA:carbon-dioxide ligase (ADP-forming) (EC 6.4.1.2), encoded by Q7S_RS04180 and Q7S_RS05950.
- Acetyl-CoA + CO2 + Reduced ferredoxin <=> CoA + Oxidized ferredoxin + H+ + Pyruvate in the cytosol. Pyruvate-flavodoxin oxidoreductase (EC 1.2.7.-) (EC 1.2.7.1), encoded by Q7S_RS25585 or Q7S_RS10490.
- H2O + Pyruvate + Ubiquinone-8 => Acetate + CO2 + Ubiquinol-8 in the cytosol. pyruvate oxidase (EC 1.2.2.2), encoded by Q7S_RS06955.
- Acetate + ATP <=> Acetyl phosphate + ADP in the cytosol. acetate kinase (EC 2.7.2.1), encoded by Q7S_RS06060.
- Acetyl phosphate + H2O => Acetate + H+ + phosphate in the cytosol. acylphosphatase (2) (EC 3.6.1.7), encoded by Q7S_RS07560.
- Acetyl-CoA + phosphate <=> Acetyl phosphate + CoA in the cytosol. phosphotransacetylase (EC 2.3.1.8), encoded by Q7S_RS06055.
- H+ + Pyruvate => Acetaldehyde + CO2 in the cytosol. pyruvate decarboxylase (EC 4.1.1.1), encoded by Q7S_RS05470.
- L-lactate + Ubiquinone-8 => Pyruvate + Ubiquinol-8 in the cytosol. L-Lactate dehydrogenase (ubiquinone) (EC 1.1.2.3), encoded by Q7S_RS10910 or Q7S_RS24500 or Q7S_RS16225.
- L-lactate + Menaquinone 8 => Menaquinol 8 + Pyruvate in the cytosol. L-Lactate dehydrogenase (menaquinone) (EC 1.1.2.3), encoded by Q7S_RS10910 or Q7S_RS24500 or Q7S_RS16225.
- L-malate + NADP+ => CO2 + NADPH + Pyruvate in the cytosol. Malic Enzyme (NADP) (EC 1.1.1.40), encoded by Q7S_RS05245.
- Dihydroxyacetone phosphate => methylglyoxal + phosphate in the cytosol. Methylglyoxal Synthase (EC 4.2.3.3), encoded by Q7S_RS07535.
- Reduced glutathione + methylglyoxal => (R)-S-lactoylglutathionate(1-) in the cytosol. Lactoylglutathione Lyase (EC 4.4.1.5), encoded by Q7S_RS24905 or Q7S_RS13715.
- H2O + (R)-S-lactoylglutathionate(1-) => Reduced glutathione + H+ + D-lactate in the cytosol. Hydroxyacylglutathione Hydrolase (EC 3.1.2.6), encoded by Q7S_RS04400.
- 2 Ferricytochrome c + D-lactate => 2 Ferrocytochrome C + 2 H+ + Pyruvate in the cytosol. D-Lactate dehydrogenase irreversible (EC 1.1.2.4, 1.1.2.5), encoded by Q7S_RS10530 or Q7S_RS15330.
- D-lactate + Ubiquinone-8 => Pyruvate + Ubiquinol-8 in the cytosol. D-lactate dehydrogenase (EC 1.1.2.4), encoded by Q7S_RS15330 or Q7S_RS10530.
- H+ + Oxaloacetate + phosphate <=> CO2 + H2O + Phosphoenolpyruvate in the cytosol. phosphoenolpyruvate carboxylase, reversible (EC 4.1.1.31), encoded by Q7S_RS21780.